C_difficile (behzadk/ParaGEM), a genome-scale metabolic model of an organism or community that the file does not name: subsystems with one or two reactions
The model file names no subsystems; reactions are grouped by the subsystem or pathway that their identifiers have in BiGG, VMH, KEGG or MetaCyc, so a group may be only a fragment of its pathway.

- H2O + 3'-cmp → Cytidine + Phosphate in the cytosol. 3  nucleotidase  3  cMP (EC 3.1.3.6), encoded by CAJ69424_1.
- ATP + 2-(Formamido)-N1-(5-phospho-D-ribosyl)acetamidine → ADP + 5-amino-1-(5-phospho-D-ribosyl)imidazole + H+ + Phosphate in the cytosol. Phosphoribosylaminoimidazole synthetase (EC 6.3.3.1), encoded by CAJ67042_1.
Subsystem: Nucleotides and nucleic acids

- Succinyl-CoA + 3-Oxoadipate → 3-Oxoadipyl-CoA + Succinate in the cytosol. 3-oxoadipate CoA-transferase (EC 2.8.3.6), no gene assigned.
Subsystem: Aromatic Compounds Degradation, B Ketoadipate pathway

- CoA + 3-Oxoadipyl-CoA → Acetyl-CoA + Succinyl-CoA in the cytosol. 3-oxoadipyl-CoA thiolase (EC 2.3.1.174), encoded by CAJ69562_1.
Subsystem: Benzoate degradation

- Acyl carrier protein + H2O → Apoprotein + H+ + Pantetheine 4'-phosphate in the cytosol. [acyl-carrier-protein] phosphodiesterase (EC 3.1.4.14), encoded by CAJ68408_1.
Subsystem: Vitamins & Cofactor Biosynthesis

- DAMP + DATP ⇌ 2 DADP in the cytosol. Adenylate kinase (d form), encoded by CAJ66909_1.
- CMP + CTP ⇌ 2 CDP in the cytosol. Adenylate kinase, no gene assigned.
Subsystem: Nucleotides

- 5-amino-1-(5-phospho-D-ribosyl)imidazole + H2O → 4-Amino-5-hydroxymethyl-2-methylpyrimidine + Glycolaldehyde + 0.5 O2 + Phosphate in the cytosol. 4 amino 5 hydroxymethyl 2 methylpyrimidine synthetase, no gene assigned.
- Dethiobiotin + 2 Sulfur → Biotin + H+ + Hydrogen sulfide in the cytosol. Biotin synthase (EC 2.8.1.6), encoded by CAJ67119_1.
Subsystem: Coenzymes and prosthetic groups

- 5-amino-1-(5-phospho-D-ribosyl)imidazole + CO2 ⇌ 5-amino-1-(5-phospho-D-ribosyl)imidazole-4-carboxylate + H+ in the cytosol. Phosphoribosylaminoimidazole carboxylase (EC 4.1.1.21), encoded by CAJ67039_1.
Subsystem: IMP Biosynthesis

- H+ + NADH + Propanal ⇌ NAD+ + 1-Propanol in the cytosol. Alcohol dehydrogenase Propanal (EC 1.1.1.202), encoded by CAJ69225_1.
Subsystem: 1 2 Propanediol Catabolism

- H2O + NAD+ + Indole 3 acetaldehyde → 2 H+ + NADH + Indole 3 acetate in the cytosol. Aldehyde dehydrogenase (indole-3-acetaldehyde, NAD) (EC 1.2.1.3), encoded by CAJ69091_1.
- 2-Oxoglutarate + L-Tryptophan ⇌ L-Glutamate + Indolepyruvate in the cytosol. Tryptophan transaminase (EC 2.6.1.27), encoded by CAJ67914_1 or CAJ68270_1 or CAJ69267_1 or CAJ69559_1 or CAJ70573_1.
Subsystem: Tryptophan metabolism

- Allantoin [extracellular space] + H+ [extracellular space] ⇌ Allantoin [cytosol] + H+ [cytosol]. Allantoin transport in via proton symport, no gene assigned.
- Guanosine + H2O → Guanine + D-Ribose in the cytosol. Gnnuc (EC 3.2.2.8), encoded by CAJ68549_1.
Subsystem: Purine metabolism

- Beta-Alanine + Pyruvate ⇌ L-Alanine + Malonate semialdehyde in the cytosol. B alanine pyruvate aminotransferase (EC 2.6.1.18), no gene assigned.
Subsystem: beta-Alanine metabolism

- ATP [cytosol] + H2O [cytosol] + L-Arginine [extracellular space] → ADP [cytosol] + L-Arginine [cytosol] + H+ [cytosol] + Phosphate [cytosol]. L-arginine transport via ABC system (EC 3.6.3.21), encoded by CAJ67584_1 and CAJ67586_1 and CAJ68645_1.
Subsystem: ATP-driven transport

- L-Aspartate + H+ → L-Alanine + CO2 in the cytosol. Aspartate 4-decarboxylase (EC 4.1.1.12), encoded by CAJ69401_1.
- Pyruvate + L-Serine ⇌ L-Alanine + Hydroxypyruvate in the cytosol. Serine-pyruvate aminotransferase (EC 2.6.1.51), encoded by CAJ69419_1.
Subsystem: Alanine, aspartate and glutamate metabolism

- Betaine aldehyde + H2O + NADP+ → Glycine betaine + 2 H+ + NADPH in the cytosol. Betaine-aldehyde dehydrogenase (EC 1.2.1.8), no gene assigned.
- H2O + Choline sulfate → Choline + H+ + Sulfate in the cytosol. CHOLINE-SULFATASE-RXN (EC 3.1.6.6), no gene assigned.
Subsystem: Alternate Carbon and Nitrogen source, Amines and Polyamines Metabolism

- Choline + NAD+ → Betaine aldehyde + H+ + NADH in the cytosol. Choline dehydrogenase (EC 1.1.1.1), encoded by CAJ69229_1 or CAJ69900_1.
Subsystem: Other Amino Acid Metabolism

- Choline + FAD → Betaine aldehyde + FADH2 in the cytosol. Choline dehydrogenase  FAD dependent (EC 1.1.99.1), encoded by CAJ69997_1.
Subsystem: Other function

- ATP [cytosol] + H2O [cytosol] + Choline sulfate [periplasm] → ADP [cytosol] + H+ [cytosol] + Phosphate [cytosol] + Choline sulfate [cytosol]. Choline sulfate ABC transporter, no gene assigned.
Subsystem: Transport, ABC system

- 2-Dehydro-3-deoxy-D-gluconate [extracellular space] + H+ [extracellular space] ⇌ 2-Dehydro-3-deoxy-D-gluconate [cytosol] + H+ [cytosol]. 2-dehydro-3-deoxy-D-gluconate transport via proton symport, reversible, encoded by CAJ69898_1.
- H+ [extracellular space] + D-Sorbitol [extracellular space] → H+ [cytosol] + D-Sorbitol [cytosol]. D sorbitol transport in via proton symport, no gene assigned.
Subsystem: Secondary transporters

- Dihydroneopterin → Glycolaldehyde + 2 Amino 4 hydroxy 6 hydroxymethyl 7 8 dihydropteridine in the cytosol. Dihydroneopterin aldolase, encoded by CAJ68316_1 or CAJ68317_1.
- 4-Aminobenzoate + 2 Amino 4 hydroxy 6 hydroxymethyl 7 8 dihydropteridine → Dihydropteroate + H2O in the cytosol. Dihydropteroate synthase, encoded by CAJ68315_1.
Subsystem: Folate biosynthesis

- GTP + 3 H2O → Formate + 2 H+ + Diphosphate + 2 5 Diamino 6 hydroxy 4 5 phosphoribosylamino pyrimidine in the cytosol. GTP cyclohydrolase II, encoded by CAJ68565_1.
- H+ + H2O + 2 5 Diamino 6 hydroxy 4 5 phosphoribosylamino pyrimidine → 5-Amino-6-(5'-phosphoribosylamino)uracil + Ammonium in the cytosol. Diaminohydroxyphosphoribosylaminopyrimidine deaminase, encoded by CAJ68567_1.
Subsystem: Riboflavin metabolism

- ATP + CoA + Hexadecanoate (n-C16:0) → AMP + Palmitoyl-CoA (n-C16:0CoA) + Diphosphate in the cytosol. Fatty acid  CoA ligase  hexadecanoate (EC 6.2.1.3), encoded by CAJ69863_1.
- ATP + CoA + Octadecenoate (n-C18:1) → AMP + Octadecenoyl-CoA (n-C18:1CoA) + Diphosphate in the cytosol. Fatty acid  CoA ligase  octadecenoate, encoded by CAJ69863_1.
Subsystem: Fatty acid activation

- Formate + NAD+ → CO2 + NADH in the cytosol. Formate dehydrogenase (EC 1.2.1.2), encoded by CAJ69063_1 and CAJ70214_1.
Subsystem: Methane metabolism

- CTP + Glycerol 3-phosphate + H+ → Diphosphate + CDPglycerol in the cytosol. Glycerol-3-phosphate cytidylyltransferase (EC 2.7.7.39), no gene assigned.
Subsystem: Teichoic acid biosynthesis

- Glycine + H+ + Lipoylprotein → CO2 + S Aminomethyldihydrolipoylprotein in the cytosol. Glycine-cleavage complex (EC 1.4.4.2), encoded by CAJ67557_1 and CAJ67563_1 and CAJ68522_1 and CAJ68523_1.
Subsystem: Glycine, serine and threonine metabolism

- 5,6,7,8-Tetrahydrofolate + S Aminomethyldihydrolipoylprotein → 5,10-Methylenetetrahydrofolate + Ammonium + Dihydrolipolprotein in the cytosol. Glycine cleavage complex (EC 2.1.2.10), no gene assigned.
Subsystem: One carbon pool by folate

- 4-Aminobutanoate [cytosol] + L-Glutamate [extracellular space] ⇌ L-Glutamate [cytosol] + 4-Aminobutanoate [extracellular space]. 4-aminobutyrate/glutamate antiport, encoded by CAJ69498_1.
- 3-hydroxycinnamic acid [extracellular space] + H+ [extracellular space] ⇌ 3-hydroxycinnamic acid [cytosol] + H+ [cytosol]. 3-hydroxycinnamic acid transport via proton symport, reversible, encoded by CAJ69308_1.
Subsystem: Putative Transporters

- Glycolate + O2 → Glyoxylate + Hydrogen peroxide in the cytosol. Glycolate oxidase (EC 1.1.3.15), encoded by CAJ68026_1.
- Glyoxylate + H2O + NAD+ → 2 H+ + NADH + Oxalate in the cytosol. Glyoxylate oxidase, no gene assigned.
Subsystem: Glyoxylate and dicarboxylate metabolism

- ATP + (R)-Glycerate → 3-Phospho-D-glycerate + ADP + H+ in the cytosol. Glycerate kinase (EC 2.7.1.31), encoded by CAJ69976_1.
- 2 Glyoxylate + H+ → 2-Hydroxy-3-oxopropanoate + CO2 in the cytosol. Glyoxalate carboligase (EC 4.1.1.47), no gene assigned.
Subsystem: Glyoxylate Metabolism

- 2 H+ + NADH + Hydroxylamine → H2O + NAD+ + Ammonium in the cytosol. Hydroxylamine reductase (EC 1.7.99.1), encoded by CAJ69052_1.
Subsystem: Nitrite metabolism

- 2-Hydroxyhepta-2-4-dienedioate ⇌ 2-Oxohept-3-ene-1,7-dioate in the cytosol. 2-hydroxyhepta-2,4-diene-1,7-dioate isomerase, encoded by CAJ67674_1.
Subsystem: Tyrosine metabolism

- Hydroxymethylglutaryl CoA C27H39N7O20P3S → Acetoacetate + Acetyl-CoA in the cytosol. Hydroxymethylglutaryl-CoA lyase (EC 4.1.3.4), encoded by CAJ67631_1.
Subsystem: Terpenoid backbone biosynthesis

- Isocitrate + NAD+ ⇌ 2-Oxoglutarate + CO2 + NADH in the cytosol. Isocitrate dehydrogenase (NAD) (EC 1.1.1.41), encoded by CAJ67668_1.
Subsystem: Citrate cycle (TCA cycle)

- H+ + NADPH + 0.5 O2 → H2O + NADP+ in the cytosol. Mehler reaction (EC 1.6.3.2), encoded by CAJ68488_1.
Subsystem: Photosynthesis

- 3 H2O + 3 NADP+ + Methanethiol ⇌ 4 H+ + Methanesulfonate + 3 NADPH in the cytosol. Metanesulfonate reductase  NADPH2 (EC 1.8.2.2), no gene assigned.
- H2O + 3'-Phosphoadenylyl sulfate → 2 H+ + Adenosine 3',5'-bisphosphate + Sulfate in the cytosol. PAPSSH (EC 3.6.2.2), no gene assigned.
Subsystem: Sulfur metabolism

- H+ + Nicotinate + 5-Phospho-alpha-D-ribose 1-diphosphate → Nicotinate D-ribonucleotide + Diphosphate in the cytosol. NAPRTase (EC 2.4.2.11), encoded by CAJ70447_1.
Subsystem: Nicotinate and nicotinamide metabolism

- ATP + H2O → ADP + H+ + Phosphate in the cytosol. Nucleoside-triphosphatase (ATP) (EC 3.6.4.9), encoded by CAJ67517_1 or CAJ69348_1 or CAJ69465_1.
- ATP + H2O → ADP + H+ + Phosphate in the cytosol. ATP maintenance requirement (EC 3.6.1.15, 3.6.1.3, 3.6.1.5), spontaneous (no gene).
Subsystem: Biomass and maintenance functions

- 5 H+ + Nitrite + 2 Ferredoxin (reduced form 4:2) → H2O + 2 Ferredoxin (oxidized form 4:2) + Hydroxylamine in the cytosol. Nitrite Reductase (hydroxylamine forming), encoded by CAJ69116_2 and CAJ69117_1 and CAJ69118_2.
Subsystem: Nitrate Reduction Pathway

- ATP + Bicarbonate + Pyruvate → ADP + H+ + Oxaloacetate + Phosphate in the cytosol. Pyruvate carboxylase (EC 6.4.1.1), encoded by CAJ66835_1.
- NAD+ + Dihydrolipoamide → H+ + NADH + Lipoamide in the cytosol. Pyruvate dehydrogenase (dihydrolipoamide dehydrogenase) reversible (EC 1.8.1.4), encoded by CAJ69903_1.
Subsystem: TCA cycle

- H+ + Pyruvate + Lipoamide → CO2 + S-Acetyldihydrolipoamide in the cytosol. Pyruvate dehydrogenase (lipoamide) (EC 1.2.4.1), encoded by CAJ69903_1.
- CoA + S-Acetyldihydrolipoamide ⇌ Acetyl-CoA + Dihydrolipoamide in the cytosol. Pyruvate dehydrogenase (dihydrolipoamide) reversible (EC 2.3.1.12), no gene assigned.
Subsystem: Gluconeogenesis

- 2 Hydrogen peroxide + Pyridoxamine → 2 H2O + Ammonium + 0.5 O2 + Pyridoxal in the cytosol. Pyridoxal oxidase (EC 1.4.3.5), no gene assigned.
Subsystem: Pyridoxine Metabolism

- H2O + Raffinose → D-Fructose + Melibiose in the cytosol. Raffinose hydrolyzing enzyme (EC 3.2.1.26), encoded by CAJ68675_1 or CAJ70341_1.
Subsystem: Raffinose Metabolism

- Phosphoenolpyruvate [cytosol] + D-Sorbitol [extracellular space] → Pyruvate [cytosol] + D-Sorbitol 6-phosphate [cytosol]. D-sorbitol transport via PEP:Pyr PTS, no gene assigned.
Subsystem: PEP-dependent transporter

- H+ + NADPH + Succinyl-CoA ⇌ CoA + NADP+ + Succinic semialdehyde in the cytosol. Succinyl-coA reductase (NADPH) (EC 1.2.1.76), encoded by CAJ67412_1.
Subsystem: Oxidoreduction of electron transfer metabolites

- L-Allo-threonine → Acetaldehyde + Glycine in the cytosol. L-allo-Threonine Aldolase (EC 4.1.2.5), encoded by CAJ69481_1 or CAJ69722_1.
- L-Threonine → Acetaldehyde + Glycine in the cytosol. Threonine aldolase (EC 4.1.2.5), encoded by CAJ69481_1 or CAJ69613_1 or CAJ69722_1.
Subsystem: Glycine, serine, alanine, and threonine metabolism

- DUMP + Reduced FMN + 5,10-Methylenetetrahydrofolate → DTMP + FMN + 5,6,7,8-Tetrahydrofolate in the cytosol. TMDSf (EC 2.1.1.45), no gene assigned.
Subsystem: Nucleotide interconversion

- H2O + UDP-N-acetyl-D-glucosamine → N-Acetyl-D-mannosamine + H+ + UDP in the cytosol. UDP-N-acetyl-D-glucosamine 2-epimerase (Hydrolysis) (EC 5.1.3.7), encoded by CAJ67874_1.
Subsystem: Aminosugar metabolism